Pathway: Metabolic pathways - Synechocystis sp. PCC 6803 PCC-N (part 5 of 7)
KEGG pathway sys01100
Organism: Synechocystis sp. PCC 6803 PCC-N (Prokaryotes > Bacteria > Cyanobacteriota > Synechocystis)
Genes are placed on KEGG's reference pathway by orthology. The organism may not use every step.

[Further reactions]
* UDP-3-O-(3-hydroxytetradecanoyl)-D-glucosamine <=> UDP-2,3-bis(3-hydroxytetradecanoyl)glucosamine. UDP-3-O-(3-hydroxytetradecanoyl)-D-glucosamine + (3R)-3-Hydroxytetradecanoyl-[acyl-carrier protein] <=> UDP-2,3-bis(3-hydroxytetradecanoyl)glucosamine + Acyl-carrier protein (R04550, EC 2.3.1.191). Catalysed by UDP-3-O-[3-hydroxymyristoyl] glucosamine N-acyltransferase: lpxD (SYNPCCN_2154).
* UDP-2,3-bis(3-hydroxytetradecanoyl)glucosamine + Lipid X <=> Lipid A disaccharide. UDP-2,3-bis(3-hydroxytetradecanoyl)glucosamine + Lipid X <=> UDP + Lipid A disaccharide (R04606, EC 2.4.1.182). Catalysed by lipid-A-disaccharide synthase: lpxB (SYNPCCN_2229).
* D-Ribulose 1,5-bisphosphate <=> 2-Phosphoglycolate + 3-Phospho-D-glycerate. D-Ribulose 1,5-bisphosphate + Oxygen <=> 3-Phospho-D-glycerate + 2-Phosphoglycolate (R03140, EC 4.1.1.39). Catalysed by ribulose-bisphosphate carboxylase large chain: rbcL; ribulose-bisphosphate carboxylase small chain: rbcS.
* 2-Phosphoglycolate <=> Glycolate. 2-Phosphoglycolate + H2O <=> Glycolate + Orthophosphate (R01334, EC 3.1.3.18). Catalysed by phosphoglycolate phosphatase: slr1762 (SYNPCCN_0484), cbbZp (SYNPCCN_0990), slr0458 (SYNPCCN_3107).
* Glycolate + Oxygen <=> Glyoxylate + Hydrogen peroxide (R00475, EC 1.1.3.15). Catalysed by glycolate dehydrogenase FAD-linked subunit: glcD (SYNPCCN_2290); glycolate dehydrogenase FAD-binding subunit: glcE (SYNPCCN_0281); glycolate dehydrogenase iron-sulfur subunit: glcF (SYNPCCN_0570).
* 1-Deoxy-D-xylulose 5-phosphate + Iminoglycine + Thiocarboxy-[sulfur-carrier protein] <=> 2-[(2R,5Z)-2-Carboxy-4-methylthiazol-5(2H)-ylidene]ethyl phosphate. 1-Deoxy-D-xylulose 5-phosphate + Iminoglycine + Thiocarboxy-[sulfur-carrier protein] <=> 2-[(2R,5Z)-2-Carboxy-4-methylthiazol-5(2H)-ylidene]ethyl phosphate + Sulfur-carrier protein + 2 H2O (R10247, EC 2.8.1.10). Catalysed by thiazole synthase: thiG (SYNPCCN_2386).
* Chorismate <=> 4-Hydroxybenzoate. 4-Hydroxybenzoate + Pyruvate <=> Chorismate (R01302, EC 4.1.3.40). Catalysed by chorismate lyase: ycf21 (SYNPCCN_0776).
* 4-Hydroxybenzoate + all-trans-Polyprenyl diphosphate <=> 4-Hydroxy-3-polyprenylbenzoate. all-trans-Polyprenyl diphosphate + 4-Hydroxybenzoate <=> 4-Hydroxy-3-polyprenylbenzoate + Diphosphate (R05000, EC 2.5.1.39). Catalysed by 4-hydroxybenzoate polyprenyltransferase: ubiA (SYNPCCN_2885).
* 4-Hydroxy-3-polyprenylbenzoate <=> 2-Polyprenylphenol. 2-Polyprenylphenol + CO2 <=> 4-Hydroxy-3-polyprenylbenzoate (R04985, EC 4.1.1.98). Catalysed by 4-hydroxy-3-polyprenylbenzoate decarboxylase: sll0936 (SYNPCCN_0301); flavin prenyltransferase: ubiX.
* 2-Polyprenyl-6-methoxyphenol <=> 2-Methoxy-6-all-trans-polyprenyl-1,4-benzoquinol. 2-Polyprenyl-6-methoxyphenol + Oxygen <=> 2-Methoxy-6-all-trans-polyprenyl-1,4-benzoquinol + H2O (R12658, EC 1.14.13.-). Catalysed by 2-octaprenyl-6-methoxyphenol hydroxylase: ubiH (SYNPCCN_0274).
* D-Glucuronate <=> L-Gulonate. L-Gulonate + NADP+ <=> D-Glucuronate + NADPH + H+ (R01481, EC 1.1.1.2). Catalysed by alcohol dehydrogenase (NADP+): slr0942 (SYNPCCN_1827).
* N-Succinyl-2-L-amino-6-oxoheptanedioate <=> N-Succinyl-LL-2,6-diaminoheptanedioate. N-Succinyl-LL-2,6-diaminoheptanedioate + 2-Oxoglutarate <=> N-Succinyl-2-L-amino-6-oxoheptanedioate + L-Glutamate (R04475, EC 2.6.1.17). Catalysed by acetylornithine/N-succinyldiaminopimelate aminotransferase: argD.
* L-Homocysteine <=> L-Methionine. 5-Methyltetrahydrofolate + L-Homocysteine <=> Tetrahydrofolate + L-Methionine (R00946, EC 2.1.1.13). Catalysed by 5-methyltetrahydrofolate--homocysteine methyltransferase: metH (SYNPCCN_2473).
* Coproporphyrin III <=> Fe-coproporphyrin III. Fe-coproporphyrin III + 2 H+ <=> Coproporphyrin III + Fe2+ (R11329, EC 4.99.1.9). Catalysed by protoporphyrin/coproporphyrin ferrochelatase: hemH.
* L-Formylkynurenine <=> L-Kynurenine. L-Formylkynurenine + H2O <=> Formate + L-Kynurenine (R01959, EC 3.5.1.9). Catalysed by arylformamidase: slr2121 (SYNPCCN_1481).
* L-Leucine <=> 4-Methyl-2-oxopentanoate. L-Leucine + 2-Oxoglutarate <=> 4-Methyl-2-oxopentanoate + L-Glutamate (R01090, EC 2.6.1.42). Catalysed by branched-chain amino acid aminotransferase: ilvE.
* Oxaloacetate <=> L-Aspartate. L-Aspartate + 2-Oxoglutarate <=> Oxaloacetate + L-Glutamate (R00355, EC 2.6.1.1). Catalysed by aspartate aminotransferase: aspC.
* Anthraniloyl-CoA <=> 2-Methylquinolin-4-ol. Anthraniloyl-CoA + 2 Malonyl-CoA <=> 2-Methylquinolin-4-ol + 3 CO2 + 3 CoA (R12049, EC 2.3.1.-). Catalysed by acyl carrier protein: acpP (SYNPCCN_0737).
* Indoleglycerol phosphate <=> Indole. Indoleglycerol phosphate <=> Indole + D-Glyceraldehyde 3-phosphate (R02340, EC 4.2.1.20). Catalysed by tryptophan synthase alpha chain: trpA; tryptophan synthase beta chain: trpB.
* Nitric oxide <=> Nitrous oxide. 2 Nitric oxide + 2 Ferrocytochrome c + 2 H+ <=> Nitrous oxide + 2 Ferricytochrome c + H2O (R00294, EC 1.7.2.5). Catalysed by nitric oxide reductase subunit B: norB (SYNPCCN_3087).
* Acetate <=> Acetyl-CoA. ATP + Acetate + CoA <=> AMP + Diphosphate + Acetyl-CoA (R00235, EC 6.2.1.1). Catalysed by acetyl-CoA synthetase: acs (SYNPCCN_2534).
* 5,10-Methylenetetrahydrofolate <=> 5-Methyltetrahydrofolate. 5-Methyltetrahydrofolate + NAD+ <=> 5,10-Methylenetetrahydrofolate + NADH + H+ (R07168, EC 1.5.1.54). Catalysed by methylenetetrahydrofolate reductase (NADH): slr2141 (SYNPCCN_1146).
* 3-Amino-2-oxopropyl phosphate <=> Pyridoxine phosphate. 3-Amino-2-oxopropyl phosphate + 1-Deoxy-D-xylulose 5-phosphate <=> Pyridoxine phosphate + Orthophosphate + 2 H2O (R05838, EC 2.6.99.2). Catalysed by pyridoxine 5-phosphate synthase: pdxJ (SYNPCCN_0215).
* Pyridoxine phosphate <=> Pyridoxal phosphate. Pyridoxine phosphate + Oxygen <=> Hydrogen peroxide + Pyridoxal phosphate (R00278, EC 1.4.3.5). Catalysed by pyridoxamine 5'-phosphate oxidase: pdxH (SYNPCCN_1727).
* 2-Dehydro-3-deoxy-6-phospho-D-gluconate <=> D-Glyceraldehyde 3-phosphate + Pyruvate (R05605, EC 4.1.2.14). Catalysed by 2-dehydro-3-deoxyphosphogluconate aldolase / (4S)-4-hydroxy-2-oxoglutarate aldolase: eda (SYNPCCN_2668).
* Thiamin monophosphate <=> Thiamine. Thiamin monophosphate + H2O <=> Thiamine + Orthophosphate (R02135, EC 3.1.3.100). Catalysed by ribosome biogenesis GTPase / thiamine phosphate phosphatase: sll0898 (SYNPCCN_2893).
* 2-trans,6-trans-Farnesal <=> Farnesoic acid. 2-trans,6-trans-Farnesal + NAD+ + H2O <=> Farnesoic acid + NADH + H+ (R08146, EC 1.2.1.3). Catalysed by aldehyde dehydrogenase (NAD+): slr0091 (SYNPCCN_2600).
* 5-Amino-6-(1-D-ribitylamino)uracil <=> 5-Amino-5-(4-hydroxybenzyl)-6-(D-ribitylimino)-5,6-dihydrouracil. 5-Amino-6-(1-D-ribitylamino)uracil + L-Tyrosine + S-Adenosyl-L-methionine <=> 5-Amino-5-(4-hydroxybenzyl)-6-(D-ribitylimino)-5,6-dihydrouracil + Iminoglycine + L-Methionine + 5'-Deoxyadenosine (R12161, EC 2.5.1.147). Catalysed by 5-amino-6-(D-ribitylamino)uracil---L-tyrosine 4-hydroxyphenyl transferase: cofH (SYNPCCN_0250).
* 5-Amino-5-(4-hydroxybenzyl)-6-(D-ribitylimino)-5,6-dihydrouracil <=> 7,8-Didemethyl-8-hydroxy-5-deazariboflavin. 5-Amino-5-(4-hydroxybenzyl)-6-(D-ribitylimino)-5,6-dihydrouracil + S-Adenosyl-L-methionine <=> 7,8-Didemethyl-8-hydroxy-5-deazariboflavin + Ammonia + L-Methionine + 5'-Deoxyadenosine (R12162, EC 4.3.1.32). Catalysed by 7,8-didemethyl-8-hydroxy-5-deazariboflavin synthase: cofG (SYNPCCN_0642).
* 7,8-Diaminononanoate <=> Dethiobiotin. ATP + 7,8-Diaminononanoate + CO2 <=> ADP + Orthophosphate + Dethiobiotin (R03182, EC 6.3.3.3). Catalysed by dethiobiotin synthetase: bioD.
* Starch <=> Maltodextrin. Starch + n H2O <=> (n+1) Maltodextrin (R11261, EC 3.2.1.68). Catalysed by isoamylase: glgX (SYNPCCN_0122), glgX (SYNPCCN_1077).
* L-Threonine <=> 2-Oxobutanoate. L-Threonine <=> 2-Oxobutanoate + Ammonia (R00996, EC 4.3.1.19). Catalysed by threonine dehydratase: ilvA (SYNPCCN_0831).
* 7,8-Dihydroneopterin 3'-triphosphate <=> 6-Pyruvoyltetrahydropterin. 7,8-Dihydroneopterin 3'-triphosphate <=> 6-Pyruvoyltetrahydropterin + Triphosphate (R04286, EC 4.2.3.12). Catalysed by 6-pyruvoyltetrahydropterin/6-carboxytetrahydropterin synthase: slr0078.
* (2R)-O-Phospho-3-sulfolactate <=> (2R)-3-Sulfolactate. (2R)-O-Phospho-3-sulfolactate + H2O <=> (2R)-3-Sulfolactate + Orthophosphate (R05789, EC 3.1.3.71). Catalysed by 2-phosphosulfolactate phosphatase: comB (SYNPCCN_1331).
* (2R)-3-Sulfolactate <=> 3-Sulfopyruvate. (2R)-3-Sulfolactate + NAD+ <=> 3-Sulfopyruvate + NADH + H+ (R07136, EC 1.1.1.37). Catalysed by malate dehydrogenase: citH.
* Sedoheptulose 7-phosphate <=> D-glycero-beta-D-manno-Heptose 7-phosphate (R05645, EC 5.3.1.28). Catalysed by D-sedoheptulose 7-phosphate isomerase: gmhA.
* D-glycero-beta-D-manno-Heptose 1,7-bisphosphate <=> D-glycero-beta-D-manno-Heptose 1-phosphate. D-glycero-beta-D-manno-Heptose 1,7-bisphosphate + H2O <=> D-glycero-beta-D-manno-Heptose 1-phosphate + Orthophosphate (R05647, EC 3.1.3.82). Catalysed by D-glycero-D-manno-heptose 1,7-bisphosphate phosphatase: hisB.
* L-Tyrosine <=> 3-(4-Hydroxyphenyl)pyruvate. L-Tyrosine + 2-Oxoglutarate <=> 3-(4-Hydroxyphenyl)pyruvate + L-Glutamate (R00734, EC 2.6.1.1, 2.6.1.9). Catalysed by aspartate aminotransferase: aspC; histidinol-phosphate aminotransferase: hisC.
* 3-(4-Hydroxyphenyl)pyruvate <=> Homogentisate. 3-(4-Hydroxyphenyl)pyruvate + Oxygen <=> Homogentisate + CO2 (R02521, EC 1.13.11.27). Catalysed by 4-hydroxyphenylpyruvate dioxygenase: ppd (SYNPCCN_2599).
* L-Serine <=> Pyruvate. L-Serine <=> Pyruvate + Ammonia (R00220, EC 4.3.1.19). Catalysed by threonine dehydratase: ilvA.
* 3-Aminopropanal <=> beta-Alanine. 3-Aminopropanal + NAD+ + H2O <=> beta-Alanine + NADH + H+ (R00904, EC 1.2.1.3). Catalysed by aldehyde dehydrogenase (NAD+): slr0091.
* L-Histidine <=> Hercynine. L-Histidine + 3 S-Adenosyl-L-methionine + H+ <=> Hercynine + 3 S-Adenosyl-L-homocysteine (R01169, EC 2.1.1.44). Catalysed by L-histidine Nalpha-methyltransferase: slr0865 (SYNPCCN_1234).
* Decaprenol phosphate + UDP-N-acetyl-D-glucosamine <=> GlcNAc-pyrophosphoryldecaprenol. UDP-N-acetyl-D-glucosamine + Decaprenol phosphate <=> UMP + GlcNAc-pyrophosphoryldecaprenol (R12075, EC 2.7.8.35). Catalysed by UDP-GlcNAc:undecaprenyl-phosphate/decaprenyl-phosphate GlcNAc-1-phosphate transferase: lim (SYNPCCN_0391).
* 1D-myo-Inositol 3-phosphate <=> myo-Inositol. 1D-myo-Inositol 3-phosphate + H2O <=> myo-Inositol + Orthophosphate (R01187, EC 3.1.3.25). Catalysed by myo-inositol-1(or 4)-monophosphatase: suhB (SYNPCCN_1671), sll1329 (SYNPCCN_2942).
* N4-Acetylaminobutanal <=> 4-Acetamidobutanoate. N4-Acetylaminobutanal + NAD+ + H2O <=> 4-Acetamidobutanoate + NADH + H+ (R05050, EC 1.2.1.3). Catalysed by aldehyde dehydrogenase (NAD+): slr0091.
* UDP-alpha-D-galactose <=> UDP-glucose. UDP-glucose <=> UDP-alpha-D-galactose (R00291, EC 5.1.3.2). Catalysed by UDP-glucose 4-epimerase: galE (SYNPCCN_0343), galE (SYNPCCN_1374).
* 2,5-Dioxopentanoate <=> 2-Oxoglutarate. 2,5-Dioxopentanoate + NADP+ + H2O <=> 2-Oxoglutarate + NADPH + H+ (R00264, EC 1.2.1.3). Catalysed by aldehyde dehydrogenase (NAD+): slr0091.
* (S)-1-Pyrroline-5-carboxylate <=> L-Proline. L-Proline + NAD+ <=> (S)-1-Pyrroline-5-carboxylate + NADH + H+ (R01248, EC 1.5.1.2). Catalysed by pyrroline-5-carboxylate reductase: proC.
* 4-Amino-5-hydroxymethyl-2-methylpyrimidine diphosphate + 4-Methyl-5-(2-phosphooxyethyl)thiazole <=> Thiamin monophosphate. 4-Amino-5-hydroxymethyl-2-methylpyrimidine diphosphate + 4-Methyl-5-(2-phosphooxyethyl)thiazole <=> Diphosphate + Thiamin monophosphate (R03223, EC 2.5.1.3). Catalysed by thiamine-phosphate pyrophosphorylase: thiE.
* 1,6-Anhydro-N-acetyl-beta-muramate <=> N-Acetylmuramic acid 6-phosphate. ATP + 1,6-Anhydro-N-acetyl-beta-muramate + H2O <=> ADP + N-Acetylmuramic acid 6-phosphate (R12755, EC 2.7.1.170). Catalysed by anhydro-N-acetylmuramic acid kinase: anmK (SYNPCCN_3117).
* 3-Phospho-D-glycerate <=> 3-Phosphonooxypyruvate. 3-Phospho-D-glycerate + NAD+ <=> 3-Phosphonooxypyruvate + NADH + H+ (R01513, EC 1.1.1.95). Catalysed by D-3-phosphoglycerate dehydrogenase / 2-oxoglutarate reductase: serA (SYNPCCN_1301), slr2123 (SYNPCCN_1483).
* L-Arogenate <=> L-Tyrosine. L-Arogenate + NADP+ <=> L-Tyrosine + CO2 + NADPH + H+ (R00733, EC 1.3.1.78). Catalysed by arogenate dehydrogenase (NADP+): tyrA (SYNPCCN_1393).
* alpha-D-Glucose 6-phosphate <=> D-Glucose 1-phosphate. D-Glucose 1-phosphate <=> alpha-D-Glucose 6-phosphate (R00959, EC 5.4.2.2). Catalysed by phosphoglucomutase: pgm.
* Phosphatidate <=> CDP-diacylglycerol. CTP + Phosphatidate <=> Diphosphate + CDP-diacylglycerol (R01799, EC 2.7.7.41). Catalysed by phosphatidate cytidylyltransferase: cdsA (SYNPCCN_1013).
* L-Arogenate <=> L-Phenylalanine. L-Arogenate <=> L-Phenylalanine + H2O + CO2 (R00691, EC 4.2.1.51). Catalysed by prephenate dehydratase: pheA.
* N-Acylsphingosine <=> Glucosylceramide. UDP-glucose + N-Acylsphingosine <=> UDP + Glucosylceramide (R01497, EC 2.4.1.80). Catalysed by ceramide glucosyltransferase: slr0813 (SYNPCCN_1545).
* gamma-L-Glutamyl-L-cysteine <=> Glutathione. ATP + gamma-L-Glutamyl-L-cysteine + Glycine <=> ADP + Orthophosphate + Glutathione (R00497, EC 6.3.2.3). Catalysed by glutathione synthase: gshB (SYNPCCN_0958).
* 2-Methyl-6-solanyl-1,4-benzoquinol <=> Plastoquinol-9. S-Adenosyl-L-methionine + 2-Methyl-6-solanyl-1,4-benzoquinol <=> S-Adenosyl-L-homocysteine + Plastoquinol-9 (R10709, EC 2.1.1.295). Catalysed by MPBQ/MSBQ methyltransferase: sll0418.
* GDP-4-dehydro-6-deoxy-D-mannose <=> GDP-L-fucose. GDP-L-fucose + NADP+ <=> GDP-4-dehydro-6-deoxy-D-mannose + NADPH + H+ (R05692, EC 1.1.1.271). Catalysed by GDP-L-fucose synthase: sll1213 (SYNPCCN_0006).
* UDP-N-acetyl-alpha-D-glucosamine <=> UDP-N-acetyl-D-mannosamine (R00420, EC 5.1.3.14). Catalysed by UDP-N-acetylglucosamine 2-epimerase (non-hydrolysing): slr0624 (SYNPCCN_2662).
* Hexadecanoic acid <=> Palmitoyl-CoA. ATP + Hexadecanoic acid + CoA <=> AMP + Palmitoyl-CoA + Diphosphate (R01280, EC 6.2.1.3). Catalysed by long-chain-fatty-acid---CoA ligase: slr1609 (SYNPCCN_0448).
* Ubiquinone + NADH + H+ => Ubiquinol + NAD+. Ubiquinone + NADH + H+ + 4 H+ <=> Ubiquinol + NAD+ + 4 H+ (R11945, EC 7.1.1.2). Catalysed by NAD(P)H-quinone oxidoreductase subunit 1: ndhA (SYNPCCN_2920); NAD(P)H-quinone oxidoreductase subunit 2: ndhB (SYNPCCN_0145); NAD(P)H-quinone oxidoreductase subunit 3: ndhC (SYNPCCN_1707); NAD(P)H-quinone oxidoreductase subunit 4: ndhD2 (SYNPCCN_0262), ndhD3 (SYNPCCN_0859), ndhD1 (SYNPCCN_2072), ndhD4 (SYNPCCN_2843); NAD(P)H-quinone oxidoreductase subunit 4L: ndhE (SYNPCCN_2917); NAD(P)H-quinone oxidoreductase subunit 5: ndhF3 (SYNPCCN_0860), ndhF1 (SYNPCCN_2566), ndhF4 (SYNPCCN_2844); NAD(P)H-quinone oxidoreductase subunit 6: ndhG (SYNPCCN_2918); NAD(P)H-quinone oxidoreductase subunit H: ndhH (SYNPCCN_1362); NAD(P)H-quinone oxidoreductase subunit I: ndhI (SYNPCCN_2919); NAD(P)H-quinone oxidoreductase subunit J: ndhJ (SYNPCCN_1709); NAD(P)H-quinone oxidoreductase subunit K: ndhK (SYNPCCN_1708); NAD(P)H-quinone oxidoreductase subunit L: ndhL (SYNPCCN_1547); NAD(P)H-quinone oxidoreductase subunit M: slr1623 (SYNPCCN_1857); NAD(P)H-quinone oxidoreductase subunit N: sll1262 (SYNPCCN_1569); bidirectional [NiFe] hydrogenase diaphorase subunit: sll1220 (SYNPCCN_1522); bidirectional [NiFe] hydrogenase diaphorase subunit: hoxF (SYNPCCN_1521); bidirectional [NiFe] hydrogenase diaphorase subunit: hoxU (SYNPCCN_1519).
* D-Ribose 5-phosphate <=> 5-Phospho-alpha-D-ribose 1-diphosphate. ATP + D-Ribose 5-phosphate <=> AMP + 5-Phospho-alpha-D-ribose 1-diphosphate (R01049, EC 2.7.6.1). Catalysed by ribose-phosphate pyrophosphokinase: prsA (SYNPCCN_2640).
* Plastoquinol + Oxidized plastocyanin => Plastoquinone + Reduced plastocyanin. Plastoquinol + 2 Oxidized plastocyanin + 2 H+ <=> Plastoquinone + 2 Reduced plastocyanin + 4 H+ (R03817, EC 7.1.1.6). Catalysed by cytochrome b6-f complex iron-sulfur subunit: petC (SYNPCCN_1053), petC (SYNPCCN_1687), petC (SYNPCCN_3125).
* Plastoquinone + H2O => Plastoquinol + Oxygen. 2 H2O + 2 Plastoquinone + 4 hn <=> Oxygen + 2 Plastoquinol (R09503, EC 1.10.3.9). Catalysed by photosystem II P680 reaction center D1 protein: psbA2 (SYNPCCN_0008), psbA3 (SYNPCCN_1654), psbA1 (SYNPCCN_3121); photosystem II P680 reaction center D2 protein: psbD (SYNPCCN_1223), psbD2 (SYNPCCN_2886).
* Reduced plastocyanin + Oxidized ferredoxin => Oxidized plastocyanin + Reduced ferredoxin. Reduced plastocyanin + Oxidized ferredoxin + hn <=> Oxidized plastocyanin + Reduced ferredoxin (R09542, EC 1.97.1.12). Catalysed by photosystem I P700 chlorophyll a apoprotein A1: psaA (SYNPCCN_0862); photosystem I P700 chlorophyll a apoprotein A2: psaB (SYNPCCN_0863); photosystem I iron-sulfur center: psaC (SYNPCCN_2071).
* 2-Oxoadipate <=> Glutaryl-CoA. 2-Oxoadipate + CoA + NAD+ <=> Glutaryl-CoA + CO2 + NADH + H+ (R01933, EC 1.2.1.-). Catalysed by dihydrolipoyl dehydrogenase: phdD.
* Malonyl-[acyl-carrier protein] + Hexadecanoyl-[acp] <=> 3-Oxostearoyl-[acp]. Hexadecanoyl-[acp] + Malonyl-[acyl-carrier protein] <=> 3-Oxostearoyl-[acp] + Acyl-carrier protein + CO2 (R07762, EC 2.3.1.179). Catalysed by 3-oxoacyl-[acyl-carrier-protein] synthase II: fabF.
* 3-Oxostearoyl-[acp] <=> (3R)-3-Hydroxyoctadecanoyl-[acyl-carrier protein]. 3-Oxostearoyl-[acp] + NADPH + H+ <=> (3R)-3-Hydroxyoctadecanoyl-[acyl-carrier protein] + NADP+ (R07763, EC 1.1.1.100). Catalysed by 3-oxoacyl-[acyl-carrier protein] reductase: fabG.
* (3R)-3-Hydroxyoctadecanoyl-[acyl-carrier protein] <=> (2E)-Octadecenoyl-[acp]. (3R)-3-Hydroxyoctadecanoyl-[acyl-carrier protein] <=> (2E)-Octadecenoyl-[acp] + H2O (R07764, EC 2.3.1.-, 4.2.1.-). Catalysed by 3-hydroxyacyl-[acyl-carrier-protein] dehydratase: fabZ.
* (2E)-Octadecenoyl-[acp] <=> Octadecanoyl-[acyl-carrier protein]. (2E)-Octadecenoyl-[acp] + NADH + H+ <=> Octadecanoyl-[acyl-carrier protein] + NAD+ (R07765, EC 1.3.1.9). Catalysed by enoyl-[acyl-carrier protein] reductase I: envM.
* Octanoic acid <=> [Lipoyl-carrier protein E2]-N6-octanoyl-L-lysine. ATP + Octanoic acid + Lipoyl-carrier protein E2 <=> [Lipoyl-carrier protein E2]-N6-octanoyl-L-lysine + AMP + Diphosphate (R12429, EC 6.3.1.20). Catalysed by lipoate---protein ligase: sll0809 (SYNPCCN_1552).
* Retinol <=> Retinal. Retinol + NAD+ <=> Retinal + NADH + H+ (R02124, EC 1.1.1.1). Catalysed by S-(hydroxymethyl)glutathione dehydrogenase / alcohol dehydrogenase: sll0990 (SYNPCCN_0589).
* beta-Carotene <=> Echinenone (R12179). Catalysed by beta-carotene ketolase (CrtO type): crtO (SYNPCCN_2597).
* Echinenone <=> Canthaxanthin (R12180). Catalysed by beta-carotene ketolase (CrtO type): crtO.
* CoA <=> Acyl-carrier protein. CoA + Apo-[acyl-carrier protein] <=> Adenosine 3',5'-bisphosphate + Acyl-carrier protein (R01625, EC 2.7.8.-). Catalysed by 4'-phosphopantetheinyl transferase: hetI (SYNPCCN_2361).
* (R)-3-Hydroxybutanoyl-CoA <=> Poly-beta-hydroxybutyrate. n (R)-3-Hydroxybutanoyl-CoA <=> Poly-beta-hydroxybutyrate + n CoA (R04254, EC 2.3.1.304). Catalysed by poly[(R)-3-hydroxyalkanoate] polymerase subunit PhaC: phbC (SYNPCCN_0855); poly[(R)-3-hydroxyalkanoate] polymerase subunit PhaE: slr1829 (SYNPCCN_0854).
* Propanoyl-CoA <=> Propanoyl phosphate. Propanoyl-CoA + Orthophosphate <=> Propanoyl phosphate + CoA (R00921, EC 2.3.1.8). Catalysed by phosphate acetyltransferase: pta.
* 2,5-Dichloro-4-oxohex-2-enedioate <=> 2,5-Dichloro-carboxymethylenebut-2-en-4-olide. 2,5-Dichloro-carboxymethylenebut-2-en-4-olide + H2O <=> 2,5-Dichloro-4-oxohex-2-enedioate (R06835, EC 3.1.1.45). Catalysed by carboxymethylenebutenolidase: clcD (SYNPCCN_0614).
* L-Glutamate <=> L-Glutamine. L-Glutamine + H2O <=> L-Glutamate + Ammonia (R00256, EC 3.5.1.2, 6.3.5.5). Catalysed by glutaminase: slr2079 (SYNPCCN_1390); carbamoyl-phosphate synthase large subunit: slr1616, carB; carbamoyl-phosphate synthase small subunit: carA; phosphoribosylformylglycinamidine synthase subunit PurQ / glutaminase: purL.
* L-Glutamate <=> D-Glutamate (R00260, EC 5.1.1.3). Catalysed by glutamate racemase: murI (SYNPCCN_1208).
* 2-Oxoglutarate <=> L-Glutamate. 2 L-Glutamate + NADP+ <=> L-Glutamine + 2-Oxoglutarate + NADPH + H+ (R00114, EC 1.4.1.13). Catalysed by glutamate synthase (NADPH) small chain: gltD.
* L-Glutamate <=> (S)-1-Pyrroline-5-carboxylate. (S)-1-Pyrroline-5-carboxylate + NAD+ + 2 H2O <=> L-Glutamate + NADH + H+ (R00707, EC 1.2.1.88). Catalysed by RHH-type transcriptional regulator, proline utilization regulon repressor / proline dehydrogenase / delta 1-pyrroline-5-carboxylate dehydrogenase: putA.
* (4R)-4-Hydroxy-2-oxoglutarate <=> L-erythro-4-Hydroxyglutamate. L-erythro-4-Hydroxyglutamate + 2-Oxoglutarate <=> (4R)-4-Hydroxy-2-oxoglutarate + L-Glutamate (R05052, EC 2.6.1.1). Catalysed by aspartate aminotransferase: aspC.
* L-erythro-4-Hydroxyglutamate <=> L-1-Pyrroline-3-hydroxy-5-carboxylate. L-1-Pyrroline-3-hydroxy-5-carboxylate + NAD+ + 2 H2O <=> L-erythro-4-Hydroxyglutamate + NADH + H+ (R04444, EC 1.2.1.88). Catalysed by RHH-type transcriptional regulator, proline utilization regulon repressor / proline dehydrogenase / delta 1-pyrroline-5-carboxylate dehydrogenase: putA.
* L-erythro-4-Hydroxyglutamate <=> L-1-Pyrroline-3-hydroxy-5-carboxylate. L-1-Pyrroline-3-hydroxy-5-carboxylate + NADP+ + 2 H2O <=> L-erythro-4-Hydroxyglutamate + NADPH + H+ (R04445, EC 1.2.1.88). Catalysed by RHH-type transcriptional regulator, proline utilization regulon repressor / proline dehydrogenase / delta 1-pyrroline-5-carboxylate dehydrogenase: putA.
* L-erythro-4-Hydroxyglutamate <=> L-4-Hydroxyglutamate semialdehyde. L-erythro-4-Hydroxyglutamate + NADH + H+ <=> L-4-Hydroxyglutamate semialdehyde + NAD+ + H2O (R05051, EC 1.2.1.88). Catalysed by RHH-type transcriptional regulator, proline utilization regulon repressor / proline dehydrogenase / delta 1-pyrroline-5-carboxylate dehydrogenase: putA.
* Glyoxylate <=> Glycolate. Glycolate + Acceptor <=> Glyoxylate + Reduced acceptor (R00476, EC 1.1.99.14). Catalysed by glycolate dehydrogenase FAD-linked subunit: glcD; glycolate dehydrogenase FAD-binding subunit: glcE; glycolate dehydrogenase iron-sulfur subunit: glcF.
* Ammonia <=> Carbamoyl phosphate. ATP + Ammonia + HCO3- <=> ADP + Carbamoyl phosphate + H2O (R00150, EC 2.7.2.2). Catalysed by carbamate kinase: arcC (SYNPCCN_3145).
* alpha-Aminopropiononitrile <=> Alanine. alpha-Aminopropiononitrile + 2 H2O <=> Alanine + Ammonia (R03542, EC 3.5.5.1). Catalysed by nitrilase: merR (SYNPCCN_2752).
* gamma-Amino-gamma-cyanobutanoate <=> Glutamate. gamma-Amino-gamma-cyanobutanoate + 2 H2O <=> Glutamate + Ammonia (R01887, EC 3.5.5.1). Catalysed by nitrilase: merR.
* L-Aspartate <=> N-Acetyl-L-aspartate. N-Acetyl-L-aspartate + H2O <=> Acetate + L-Aspartate (R00488, EC 3.5.1.15). Catalysed by aspartoacylase: aspA (SYNPCCN_0662).
* Acetate <=> Acetyl adenylate. ATP + Acetate <=> Diphosphate + Acetyl adenylate (R00316, EC 6.2.1.1). Catalysed by acetyl-CoA synthetase: acs.
* Acetyl adenylate <=> Acetyl-CoA. Acetyl adenylate + CoA <=> AMP + Acetyl-CoA (R00236, EC 6.2.1.1). Catalysed by acetyl-CoA synthetase: acs.
* Acetaldehyde <=> Acetate. Acetaldehyde + NAD+ + H2O <=> Acetate + NADH + H+ (R00710, EC 1.2.1.3). Catalysed by aldehyde dehydrogenase (NAD+): slr0091.
* Pyruvate <=> (R)-Lactate. (R)-Lactate + NAD+ <=> Pyruvate + NADH + H+ (R00704, EC 1.1.1.28). Catalysed by D-lactate dehydrogenase: ddh (SYNPCCN_2988).
* L-Cysteate <=> 3-Sulfopyruvate. L-Cysteate + 2-Oxoglutarate <=> 3-Sulfopyruvate + L-Glutamate (R02433, EC 2.6.1.1). Catalysed by aspartate aminotransferase: aspC.
* D-Alanine <=> D-Alanyl-D-alanine. ATP + 2 D-Alanine <=> ADP + Orthophosphate + D-Alanyl-D-alanine (R01150, EC 6.3.2.4). Catalysed by D-alanine-D-alanine ligase: ddlA (SYNPCCN_1100).
* 3-Sulfinylpyruvate <=> 3-Sulfino-L-alanine. 3-Sulfino-L-alanine + 2-Oxoglutarate <=> 3-Sulfinylpyruvate + L-Glutamate (R02619, EC 2.6.1.1). Catalysed by aspartate aminotransferase: aspC.
* L-Cysteine + [Enzyme]-cysteine <=> [Enzyme]-S-sulfanylcysteine. [Enzyme]-cysteine + L-Cysteine <=> [Enzyme]-S-sulfanylcysteine + L-Alanine (R07460, EC 2.8.1.7). Catalysed by cysteine desulfurase: nifS (SYNPCCN_0100), nifS (SYNPCCN_2143).
* 3-Sulfino-L-alanine <=> Hypotaurine. 3-Sulfino-L-alanine <=> Hypotaurine + CO2 (R02466, EC 4.1.1.15). Catalysed by glutamate decarboxylase: gad.
* Taurine <=> L-Cysteate. L-Cysteate <=> Taurine + CO2 (R01682, EC 4.1.1.15). Catalysed by glutamate decarboxylase: gad.
* Mercaptopyruvate <=> L-Cysteine. L-Cysteine + 2-Oxoglutarate <=> Mercaptopyruvate + Glutamate (R00896, EC 2.6.1.1). Catalysed by aspartate aminotransferase: aspC.
* Phosphoenolpyruvate <=> Pyruvate. Nucleoside triphosphate + Pyruvate <=> NDP + Phosphoenolpyruvate (R02320, EC 2.7.1.40). Catalysed by pyruvate kinase: pykF.
* Oxaloacetate <=> L-Aspartate. L-Aspartate + H2O + Oxygen <=> Oxaloacetate + Ammonia + Hydrogen peroxide (R00357, EC 1.4.3.16). Catalysed by L-aspartate oxidase: nadB.
* 2-Oxoglutarate <=> Succinyl-CoA. 2-Oxoglutarate + CoA + NAD+ <=> Succinyl-CoA + CO2 + NADH + H+ (R08549, EC 1.2.1.105). Catalysed by dihydrolipoyl dehydrogenase: phdD.
* D-Glutamate <=> D-Glutamine. D-Glutamine + H2O <=> D-Glutamate + Ammonia (R01579, EC 3.5.1.2). Catalysed by glutaminase: slr2079; phosphoribosylformylglycinamidine synthase subunit PurQ / glutaminase: purL.
* trans,trans-Farnesyl diphosphate <=> Squalene. 2 trans,trans-Farnesyl diphosphate + NADPH + H+ <=> Squalene + 2 Diphosphate + NADP+ (R06223, EC 2.5.1.21). Catalysed by farnesyl-diphosphate farnesyltransferase: sll0513.
* (S)-3-Hydroxyisobutyrate <=> (S)-Methylmalonate semialdehyde. (S)-3-Hydroxyisobutyrate + NAD+ <=> (S)-Methylmalonate semialdehyde + NADH + H+ (R05066, EC 1.1.1.31). Catalysed by 3-hydroxyisobutyrate dehydrogenase: mmsB (SYNPCCN_2267).
* (S)-Methylmalonate semialdehyde <=> Methylmalonate. (S)-Methylmalonate semialdehyde + NAD+ + H2O <=> Methylmalonate + NADH + H+ (R03869, EC 1.2.1.3). Catalysed by aldehyde dehydrogenase (NAD+): slr0091.
* Phenylpyruvate <=> 2-Hydroxyphenylacetate. Phenylpyruvate + Oxygen <=> 2-Hydroxyphenylacetate + CO2 (R01372, EC 1.13.11.27). Catalysed by 4-hydroxyphenylpyruvate dioxygenase: ppd.
* 2-Phenylacetamide <=> Phenylacetic acid. 2-Phenylacetamide + H2O <=> Phenylacetic acid + Ammonia (R02540, EC 3.5.1.4). Catalysed by amidase: nylA (SYNPCCN_2560).
* L-Phenylalanine <=> 2-Phenylacetamide. L-Phenylalanine + Oxygen <=> 2-Phenylacetamide + CO2 (R00698, EC 1.11.1.21). Catalysed by catalase-peroxidase: katG (SYNPCCN_1398).
* Mandelonitrile <=> Prunasin. Prunasin + H2O <=> Mandelonitrile + D-Glucose (R02558, EC 3.2.1.21). Catalysed by beta-glucosidase: bgl (SYNPCCN_1859).
* Prunasin <=> Amygdalin. Prunasin + D-Glucose <=> Amygdalin + H2O (R02985, EC 3.2.1.21). Catalysed by beta-glucosidase: bgl.
* Quercetin <=> Isoquercitrin. Isoquercitrin + H2O <=> Quercetin + beta-D-Glucose (R13065, EC 3.2.1.21). Catalysed by beta-glucosidase: bgl.
* 4-Coumaryl alcohol <=> p-Hydroxyphenyl lignin (R04007, EC 1.11.1.21). Catalysed by catalase-peroxidase: katG.
* Coniferyl alcohol <=> Guaiacyl lignin (R02596, EC 1.11.1.21). Catalysed by catalase-peroxidase: katG.
* Sinapyl alcohol <=> Syringyl lignin (R03919, EC 1.11.1.21). Catalysed by catalase-peroxidase: katG.
* Itaconate <=> Itaconyl-CoA. ATP + Itaconate + CoA <=> ADP + Orthophosphate + Itaconyl-CoA (R02404, EC 6.2.1.5). Catalysed by succinyl-CoA synthetase alpha subunit: sucD; succinyl-CoA synthetase beta subunit: sucC.
* D-Fructose 6-phosphate <=> D-Fructose 1,6-bisphosphate. Diphosphate + D-Fructose 6-phosphate <=> Orthophosphate + D-Fructose 1,6-bisphosphate (R00764, EC 2.7.1.90). Catalysed by ATP-dependent phosphofructokinase / diphosphate-dependent phosphofructokinase: pfkA.
* D-Ribulose 5-phosphate <=> D-Ribulose. ATP + D-Ribulose <=> ADP + D-Ribulose 5-phosphate (R01526, EC 2.7.1.47). Catalysed by D-ribulokinase: slr1420 (SYNPCCN_2923).
